Cardiolipin Biosynthesis CL(i-12:0/i-21:0/i-24:0/a-17:0)[rac] (SMP0484940)

Organism: Homo sapiens
Category: Metabolite Pathway / Metabolic

Description:
Cardiolipin (CL) is an important component of the inner mitochondrial membrane where it constitutes about 20% of the total lipid composition. It is essential for the optimal function of numerous enzymes that are involved in mitochondrial energy metabolism (Wikipedia). Cardiolipin biosynthesis occurs mainly in the mitochondria, but there also exists an alternative synthesis route for CDP-diacylglycerol that takes place in the endoplasmic reticulum. This second route may supplement this pathway. All membrane-localized enzymes are coloured dark green in the image. First, dihydroxyacetone phosphate (or glycerone phosphate) from glycolysis is used by the cytosolic enzyme glycerol-3-phosphate dehydrogenase [NAD(+)] to synthesize sn-glycerol 3-phosphate. Second, the mitochondrial outer membrane enzyme glycerol-3-phosphate acyltransferase esterifies an acyl-group to the sn-1 position of sn-glycerol 3-phosphate to form 1-acyl-sn-glycerol 3-phosphate (lysophosphatidic acid or LPA). Third, the enzyme 1-acyl-sn-glycerol-3-phosphate acyltransferase converts LPA into phosphatidic acid (PA or 1,2-diacyl-sn-glycerol 3-phosphate) by esterifying an acyl-group to the sn-2 position of the glycerol backbone. PA is then transferred to the inner mitochondrial membrane to continue cardiolipin synthesis. Fourth, magnesium-dependent phosphatidate cytidylyltransferase catalyzes the conversion of PA into CDP-diacylglycerol. Fifth, CDP-diacylglycerol--glycerol-3-phosphate 3-phosphatidyltransferase synthesizes phosphatidylglycerophosphate (PGP). Sixth, phosphatidylglycerophosphatase and protein-tyrosine phosphatase dephosphorylates PGP to form phosphatidylglycerol (PG). Last, cardiolipin synthase catalyzes the synthesis of cardiolipin by transferring a phosphatidyl group from a second CDP-diacylglycerol to PG. It requires a divalent metal cation cofactor.

Reactions among these elements:
1. Dihydroxyacetone phosphate + NADH => Glycerol 3-phosphate + NAD; catalyst: Glycerol-3-phosphate dehydrogenase [NAD(+)], cytoplasmic (GPD1)
2. Isododecanoyl-CoA + Glycerol 3-phosphate => Coenzyme A + LysoPA(i-12:0/0:0); catalyst: Glycerol-3-phosphate acyltransferase (GPAM)
3. LysoPA(i-12:0/0:0) + Isoheneicosanoyl-CoA => PA(i-12:0/i-21:0) + Coenzyme A; catalyst: 1-Acyl-sn-glycerol-3-phosphate acyltransferase epsilon (AGPAT5)
4. Cytidine triphosphate + PA(i-12:0/i-21:0) => Pyrophosphate + CDP-DG(i-12:0/i-21:0); catalyst: Phosphatidate cytidylyltransferase 2 (CDS2)
5. CDP-DG(i-12:0/i-21:0) + Glycerol 3-phosphate => PGP(i-12:0/i-21:0) + Cytidine monophosphate; catalyst: CDP-diacylglycerol--glycerol-3-phosphate 3-phosphatidyltransferase, mitochondrial (PGS1)

Proteins:
Glycerol-3-phosphate dehydrogenase [NAD(+)], cytoplasmic (GPD1, P21695); 1-Acyl-sn-glycerol-3-phosphate acyltransferase epsilon (AGPAT5, Q9NUQ2); Phosphatidate cytidylyltransferase 2 (CDS2, O95674); CDP-diacylglycerol--glycerol-3-phosphate 3-phosphatidyltransferase, mitochondrial (PGS1, Q32NB8); Phosphatidylglycerophosphatase and protein-tyrosine phosphatase 1 (PTPMT1, Q8WUK0); Cardiolipin synthase (CRLS1, Q9UJA2); Glycerol-3-phosphate acyltransferase

Genes in the diagram:
GPAM

Metabolites:
CDP-DG(i-12:0/i-21:0); CDP-DG(i-24:0/a-17:0); Coenzyme A; Cytidine monophosphate; Cytidine triphosphate; Dihydroxyacetone phosphate; Glycerol 3-phosphate; Hydrogen Ion; Isododecanoyl-CoA; Isoheneicosanoyl-CoA; LysoPA(i-12:0/0:0); NAD; NADH; PA(i-12:0/i-21:0); PG(16:0/16:0); PGP(i-12:0/i-21:0); Phosphate; Pyrophosphate; Water

References:
PMID 16678169, PMID 21173190, PMID 22409430, PMID 18238778, PMID 24549054, PMID 7772607, PMID 14702039, PMID 17974005